# Phosphatidylcholine Biosynthesis PC(20:4(8Z,11Z,14Z,17Z)/14:1(9Z)) (SMP0014738, PW015609)

Organism: Homo sapiens
Category: Metabolic

## Description
Phosphatidylcholines (PC) are a class of phospholipids that incorporate a phosphocholine headgroup into a diacylglycerol backbone. They are the most abundant phospholipid in eukaryotic cell membranes and has both structural and signalling roles. In eukaryotes, there exist two phosphatidylcholine biosynthesis pathways: the Kennedy pathway and the methylation pathway. The Kennedy pathway begins with the direct phosphorylation of free choline into phosphocholine followed by conversion into CDP-choline and subsequently phosphatidylcholine. It is the major synthesis route in animals. The methylation pathway involves the 3 successive methylations of phosphatidylethanolamine to form phosphatidylcholine. The first reaction of the Kennedy pathway involves the cytosol-localized enzyme choline/ethanolamine kinase catalyzing the conversion of choline into phosphocholine. Second, choline-phosphate cytidylyltransferase, localized to the endoplasmic reticulum membrane, catalyzes the conversion of phosphocholine to CDP-choline. Last, choline/ethanolaminephosphotransferase catalyzes phosphatidylcholine biosynthesis from CDP-choline. It requires either magnesium or manganese ions as cofactors. A parallel Kennedy pathway forms phosphatidylethanolamine from ethanolamine - the only difference being a different enzyme, ethanolamine-phosphate cytidylyltransferase, catalyzing the second step. Phosphatidylethanolamine is also synthesized from phosphatidylserine in the mitochondrial membrane by phosphatidylserine decarboxylase. Phosphatidylethanolamine funnels into the methylation pathway in which phosphatidylethanolamine N-methyltransferase (PEMT) then catalyzes three sequential N-methylation steps to convert phosphatidylethanolamine to phosphatidylcholine. PEMT uses S-adenosyl-L-methionine as a methyl donor.

## Proteins
Phosphatidylethanolamine N-methyltransferase (PEMT, Q9UBM1); Phosphatidylserine decarboxylase proenzyme (PISD, Q9UG56); Ethanolamine-phosphate cytidylyltransferase (PCYT2, Q99447); Choline/ethanolaminephosphotransferase 1 (CEPT1, Q9Y6K0); Choline kinase alpha (CHKA, P35790); Choline-phosphate cytidylyltransferase A (PCYT1A, P49585)

## Metabolites
Adenosine diphosphate; Adenosine triphosphate; CDP-Choline; CDP-Ethanolamine; Carbon dioxide; Choline; Cytidine monophosphate; Cytidine triphosphate; DG(20:4(8Z,11Z,14Z,17Z)/14:1(9Z)/0:0); Ethanolamine; Hydrogen Ion; O-Phosphoethanolamine; PC(20:4(8Z,11Z,14Z,17Z)/14:1(9Z)); PE(20:4(8Z,11Z,14Z,17Z)/14:1(9Z)); PE-NMe(20:4(8Z,11Z,14Z,17Z)/14:1(9Z)); PE-NMe2(20:4(8Z,11Z,14Z,17Z)/14:1(9Z)); PS(20:4(8Z,11Z,14Z,17Z)/14:1(9Z)); Phosphorylcholine; Pyrophosphate; S-Adenosylhomocysteine; S-Adenosylmethionine

## Steps
1. PS(20:4(8Z,11Z,14Z,17Z)/14:1(9Z)) => PE(20:4(8Z,11Z,14Z,17Z)/14:1(9Z)) + Carbon dioxide; catalysed by Phosphatidylserine decarboxylase proenzyme (PISD)
2. PE(20:4(8Z,11Z,14Z,17Z)/14:1(9Z)) + S-Adenosylmethionine => S-Adenosylhomocysteine + PE-NMe(20:4(8Z,11Z,14Z,17Z)/14:1(9Z)); catalysed by Phosphatidylethanolamine N-methyltransferase (PEMT)
3. PE-NMe(20:4(8Z,11Z,14Z,17Z)/14:1(9Z)) + S-Adenosylmethionine => PE-NMe2(20:4(8Z,11Z,14Z,17Z)/14:1(9Z)) + S-Adenosylhomocysteine; catalysed by Phosphatidylethanolamine N-methyltransferase (PEMT); EC 2.1.1.71
4. PE-NMe2(20:4(8Z,11Z,14Z,17Z)/14:1(9Z)) + S-Adenosylmethionine => S-Adenosylhomocysteine + PC(20:4(8Z,11Z,14Z,17Z)/14:1(9Z)); catalysed by Phosphatidylethanolamine N-methyltransferase (PEMT); EC 2.1.1.71
5. Ethanolamine + Adenosine triphosphate => Adenosine diphosphate + Hydrogen Ion + O-Phosphoethanolamine; catalysed by Choline kinase alpha (CHKA); EC 2.7.1.82
6. Cytidine triphosphate + O-Phosphoethanolamine => CDP-Ethanolamine + Pyrophosphate; catalysed by Ethanolamine-phosphate cytidylyltransferase (PCYT2); EC 2.7.7.14
7. CDP-Ethanolamine + DG(20:4(8Z,11Z,14Z,17Z)/14:1(9Z)/0:0) => Cytidine monophosphate + PE(20:4(8Z,11Z,14Z,17Z)/14:1(9Z)); catalysed by Choline/ethanolaminephosphotransferase 1 (CEPT1)
8. Choline + Adenosine triphosphate => Adenosine diphosphate + Phosphorylcholine; catalysed by Choline kinase alpha (CHKA)
9. Cytidine triphosphate + Phosphorylcholine => CDP-Choline + Pyrophosphate; catalysed by Choline-phosphate cytidylyltransferase A (PCYT1A); EC 2.7.7.15
10. DG(20:4(8Z,11Z,14Z,17Z)/14:1(9Z)/0:0) + CDP-Choline => Cytidine monophosphate + Hydrogen Ion + PC(20:4(8Z,11Z,14Z,17Z)/14:1(9Z)); catalysed by Choline/ethanolaminephosphotransferase 1 (CEPT1)

## References
PMID 19915674, PMID 22791820, PMID 10893425, PMID 24387990, PMID 24387991, PMID 7918629, PMID 9083101, PMID 14702039